One subsystem of AGORA2 Escherichia coli P0305260 12, a genome-scale metabolic model of Escherichia coli P0305260 12, version 2.01: 11 reactions and 11 genes.

- D-Galactonate => 2-Dehydro-3-deoxy-D-galactonate + H2O in the cytosol. galactonate dehydratase (EC 4.2.1.6), encoded by ECP030526012_RS19910.
- 2-Dehydro-3-deoxy-D-galactonate + ATP => 2-Dehydro-3-deoxy-D-galactonate 6-phosphate + ADP + H+ in the cytosol. 2-dehydro-3-deoxygalactonokinase (EC 2.7.1.58), encoded by ECP030526012_RS19920.
- 2-Dehydro-3-deoxy-D-galactonate 6-phosphate <=> Glyceraldehyde 3-phosphate + Pyruvate in the cytosol. 2-dehydro-3-deoxy-6-phosphogalactonate aldolase (EC 4.1.2.21), encoded by ECP030526012_RS19915.
- D-Tagatose 1,6-biphosphate <=> Dihydroxyacetone phosphate + Glyceraldehyde 3-phosphate in the cytosol. Tagatose-bisphosphate aldolase (EC 4.1.2.40), encoded by ECP030526012_RS17005.
- Galactitol 1-phosphate + NAD+ <=> H+ + NADH + D-Tagatose 6-phosphate in the cytosol. Galactitol-1-phosphate dehydrogenase (EC 1.1.1.251), encoded by ECP030526012_RS11685.
- H2O + Lactose => D-Galactose + D-glucose in the cytosol. b-galactosidase (EC 3.2.1.23), encoded by ECP030526012_RS01660.
- ATP + D-Galactose => ADP + D-galactopyranose 1-phosphate + H+ in the cytosol. Galactokinase (EC 2.7.1.6), encoded by ECP030526012_RS03735.
- D-galactopyranose 1-phosphate + H+ + UTP <=> Diphosphate + UDP-D-galactose(2-) in the cytosol. Galactose-1-Phosphate Uridylyltransferase (EC 2.7.7.10, 2.7.7.64), encoded by ECP030526012_RS03740.
- UDPglucose <=> UDP-D-galactose(2-) in the cytosol. UDPglucose 4-Epimerase (EC 5.1.3.2), encoded by ECP030526012_RS03745.
- D-galactopyranose 1-phosphate + UDPglucose <=> D-Glucose 1-phosphate + UDP-D-galactose(2-) in the cytosol. UDPglucose-Hexose-1-Phosphate Uridylyltransferase (EC 2.7.7.12), no gene assigned.
- D-Glucose 1-phosphate + H+ + UTP <=> Diphosphate + UDPglucose in the cytosol. UTP-Glucose-1-Phosphate Uridylyltransferase (EC 2.7.7.9), encoded by ECP030526012_RS11465 or ECP030526012_RS06315.

Genes: ECP030526012_RS19920, ECP030526012_RS19915, ECP030526012_RS19910, ECP030526012_RS03735, ECP030526012_RS03740, ECP030526012_RS11465, ECP030526012_RS06315, ECP030526012_RS11685, ECP030526012_RS01660, ECP030526012_RS17005, ECP030526012_RS03745

Subsystem: Galactose metabolism